One subsystem of Path2Models BMID000000140323, a genome-scale metabolic model of Mycoplasma pulmonis (strain UAB CTIP): 10 reactions and 8 genes.
The model assigns no subsystems; reactions are grouped by the KEGG pathway of their KEGG reaction, so a group may be only a fragment of its pathway. Arrows are two-way because the pipeline did not curate directions.

1. alpha-D-Glucose 6-phosphate ketol-isomerase, EC 5.3.1.9
   beta-D-fructofuranose 6-phosphate(2-) ⇌ alpha-D-glucose 6-phosphate(2-)  (intracellular)
   Genes: MYPU_1310
   KEGG R02740

2. ATP:alpha-D-glucose 6-phosphotransferase, EC 2.7.1.1, 2.7.1.2
   H(+) + alpha-D-glucose 6-phosphate(2-) + ADP ⇌ ATP + alpha-D-glucose  (intracellular)
   Genes: MYPU_2280
   KEGG R01786

3. 1,4-alpha-D-Glucan glucohydrolase, EC 3.2.1.10, 3.2.1.3
   starch + H2O ⇌ starch + alpha-D-glucose  (intracellular)
   Genes: MYPU_1030 or MYPU_6330
   KEGG R01790, R01791

4. 1,4-alpha-D-Glucan glucanohydrolase, EC 3.2.1.1
   starch ⇌ starch + H2O  (intracellular)
   Genes: MYPU_6320
   KEGG R02108, R06209

5. Isomaltose 6-alpha-D-glucanohydrolase, EC 3.2.1.10, 3.2.1.21
   H2O + isomaltose ⇌ D-glucopyranose + alpha-D-glucose  (intracellular)
   Genes: MYPU_1030 or MYPU_6330
   KEGG R01718

6. alpha-D-Glucose 6-phosphate phosphohydrolase, EC 3.1.3.9
   H2O + alpha-D-glucose 6-phosphate(2-) ⇌ phosphate + alpha-D-glucose  (intracellular)
   Genes: MYPU_2280
   KEGG R01788

7. beta-D-Glucose 1-phosphate 1,6-phosphomutase, EC 5.4.2.6
   beta-D-glucose 1-phosphate(2-) ⇌ beta-D-glucose 6-phosphate(2-)  (intracellular)
   Genes: MYPU_6350
   KEGG R02728

8. R02780, EC 2.7.1.69
   2 H(+) + alpha,alpha-trehalose 6-phosphate(2-) + Protein histidine ⇌ alpha,alpha-trehalose + Protein N(pi)-phospho-L-histidine  (intracellular)
   Genes: MYPU_0170
   KEGG R02780, R06229

9. Protein-N(pai)-phosphohistidine:sugar N(pai)-phosphotransferase, EC 2.7.1.69
   2 H(+) + maltose 6'-phosphate(2-) + Protein histidine ⇌ maltose + Protein N(pi)-phospho-L-histidine  (intracellular)
   Genes: MYPU_0170
   KEGG R04111, R06236

10. 1,4-(1,3;1,4)-beta-D-Glucan 4-glucanohydrolase, EC 3.2.1.4, 3.2.1.91
   H2O + Cellulose ⇌ cellobiose + Cellulose  (intracellular)
   Genes: MYPU_7300
   KEGG R02886

Subsystem: Starch and sucrose metabolism